Tyrosine metabolism in an organism or community that the file does not name
Subsystem of Kiwi (AsaLap/PlantGEMs), a genome-scale metabolic model of an organism or community that the file does not name. It holds 10 reactions and 37 genes.

1. fumarylacetoacetase, putative, EC 3.7.1.2
   Acetoacetate + Fumarate <-> 4-Fumarylacetoacetate + H2O_c  (cytosol)
   Genes: PSS24785 or PSS04674

2. copper amine oxidase, putative, EC 1.4.3.21, 1.4.3.4, 1.4.99.4
   Tyramine + H2O_c + Oxygen_c -> 4-Hydroxyphenylacetaldehyde + NH3_c + H2O2  (cytosol)
   Genes: PSS26890 or PSR95890 or PSR96713 or PSS28521 or PSS04084 or PSS11495 or PSR85364 or PSR85365 or PSS01442 or PSR92695

3. copper amine oxidase, putative, EC 1.4.3.21, 1.4.3.4, 1.4.99.4
   4-(2-Aminoethyl)-1,2-benzenediol + H2O_c + Oxygen_c -> 3,4-Dihydroxyphenylacetaldehyde + NH3_c + H2O2  (cytosol)
   Genes: PSS26890 or PSR95890 or PSR96713 or PSS28521 or PSS04084 or PSS11495 or PSR85364 or PSR85365 or PSS01442 or PSR92695

4. threonine aldolase family protein, EC 4.1.2.-
   4-Hydroxy-2-oxo-heptanedioate -> Succinate semialdehyde + Pyruvate_c  (cytosol)
   Genes: PSR98820 or PSS05013 or PSR95289 or PSS14414

5. 4-hydroxyphenylpyruvate dioxygenase (HPD), EC 1.13.11.27
   3-(4-Hydroxyphenyl)pyruvate + Oxygen_c -> Homogentisate + CO2_c  (cytosol)
   Genes: PSS05627

6. 2,3-biphosphoglycerate-independent phosphoglycerate mutase family protein / phosphoglyceromutase family protein, EC 4.1.1.-
   Homogentisate + Oxygen_c + NADPH -> Gentisate aldehyde + CO2_c + NADP+ + H+_c + H2O_c  (cytosol)
   Genes: PSR87791

7. protein arginine N-methyltransferase family protein, EC 2.1.1.-
   N-Methyltyramine + S-Adenosyl-L-methionine -> Hordenine + S-Adenosyl-L-homocysteine  (cytosol)
   Genes: PSS15525 or PSS01959 or PSS05575 or PSS00215 or PSR90939 or PSR87487 or PSS30339 or PSS04053 or PSS15525 or PSS01959 or PSR93597

8. enoyl-CoA hydratase/isomerase family, EC 5.3.3.-
   2-Hydroxyhepta-2,4-dienedioate -> 2-Oxohept-3-enedioate  (cytosol)
   Genes: PSR84734

9. alcohol dehydrogenase, putative, EC 1.1.1.284
   3,4-Dihydroxyphenylethyleneglycol + NAD+ <-> 3,4-Dihydroxymandelaldehyde + NADH  (cytosol)
   Genes: PSR99863 or PSR99534 or PSR84658 or PSS26648 or PSR99534 or PSR99863 or PSR94899 or PSS14062 or PSS26648 or PSS19475 or PSS17488 or PSR84658 or PSR99534 or PSR99863 or PSR91399

10. 2,3-biphosphoglycerate-independent phosphoglycerate mutase family protein / phosphoglyceromutase family protein, EC 4.1.1.-
   2-Carboxy-2,3-dihydro-5,6-dihydroxyindole -> 5,6-Dihydroxyindole + CO2_c  (cytosol)
   Genes: PSR87791

Genes: PSS24785, PSS04674, PSR98820, PSS05013, PSR95289, PSS14414, PSS26890, PSR95890, PSR96713, PSS28521, PSS04084, PSS11495, PSR85364, PSR85365, PSS01442, PSR92695, PSR87791, PSS05627, PSS15525, PSS01959, PSS05575, PSS00215, PSR90939, PSR87487, PSS30339, PSS04053, PSR93597, PSR84734, PSR99863, PSR99534, PSR84658, PSS26648, PSR94899, PSS14062, PSS19475, PSS17488, PSR91399